Path2Models BMID000000142113: Galactose metabolism
Organism: Campylobacter jejuni subsp. jejuni (strain IA3902)
3 reactions and 3 genes.
The model assigns no subsystems; reactions are grouped by the KEGG pathway of their KEGG reaction, so a group may be only a fragment of its pathway. Arrows are two-way because the pipeline did not curate directions.

1. alpha-D-Glucose 1-phosphate 1,6-phosphomutase (MNXR34277_i), EC 5.4.2.10, 5.4.2.2, 5.4.2.5, 5.4.2.6, 5.4.2.8
   alpha-D-glucose 6-phosphate(2-) <=> alpha-D-glucose 1-phosphate(2-)  (intracellular)
   Genes: CJSA_1338

2. UTP:alpha-D-glucose-1-phosphate uridylyltransferase (MNXR37123_i), EC 2.7.7.9
   H(+) + diphosphate(3-) + UDP-D-glucose(2-) <=> H(+) + UTP (3-) + alpha-D-glucose 1-phosphate(2-)  (intracellular)
   Genes: CJSA_1452

3. UDP-glucose 4-epimerase (MNXR55998_i), EC 5.1.3.2
   UDP-D-glucose(2-) <=> UDP-alpha-D-galactose  (intracellular)
   Genes: CJSA_1073

Genes: CJSA_1338, CJSA_1452, CJSA_1073